Methane metabolism in Blautia luti
Subsystem of 89014.75 (emmamglass/ProbioticsAndWomensHealth), a genome-scale metabolic model of Blautia luti. It holds 9 reactions and 15 genes.
The model file names no subsystems; reactions are grouped by the subsystem or pathway that their identifiers have in BiGG, VMH, KEGG or MetaCyc, so a group may be only a fragment of its pathway.
The model names genes by KEGG entries, such as rob:CK5_21960. These are probably homologs, not this organism's own genes.

reaction | equation | compartment | EC | gene rule | PMID
Fructose-Bisphosphate Aldolase, Putative | Glyceraldehyde3-phosphate + Glycerone-phosphate <=> D-fructose-1,6-bisphosphate | cytosol | 4.1.2.13 | rob:CK5_21960 | -
Phosphofructokinase | ATP + D-fructose-6-phosphate <=> ADP + H+ + D-fructose-1,6-bisphosphate | cytosol | 2.7.1.11 | rob:CK5_02560 or rob:CK5_22030 or rob:CK5_35030 or bpro:PMF13cell1_04818 | -
Fructose-1,6-Bisphosphatase, Putative / D-Fructose-1,6-Bisphosphate 1-Phosphohydrolase, Putative / Fbpase, Putative | H2O + D-fructose-1,6-bisphosphate <=> Phosphate + D-fructose-6-phosphate | cytosol | 3.1.3.11 | rob:CK5_03030 | -
D-Arabino-Hex-3-Ulose-6-Phosphate Isomerase | D-arabino-6-Phospho-hex-3-ulose <=> D-fructose-6-phosphate | cytosol | 5.3.1.27 | mew:MSWAN_0109 | -
carbon-monoxide,water:ferredoxin oxidoreductase | CO2 + 3 H+ + Reducedferredoxin <=> CO + H2O + Oxidizedferredoxin | cytosol | 1.2.7.4 | rob:CK5_28700 | -
Carbon Monoxide Dehydrogenase/Acetyl-Coa Synthase (Codh/Acs) | 5-Methyl-H4MPT + CoA + CO => Acetyl-CoA + H+ + H4MPT | cytosol | 1.2.7.4, 1.2.99.2, 2.1.1.- | rob:CK5_28660 or rum:CK1_12660 | -
5,10-methylenetetrahydromethanopterin:glycine hydroxymethyltransferase | H4MPT + L-Serine <=> 5,10-Methylenetetrahydromethanopterin + H2O + Glycine | cytosol | 2.1.2.-, 2.1.2.1 | emt:CPZ25_004365 or bpro:PMF13cell1_01759 | -
rxn07849 | Formylmethanofuran + H2O <=> Methanofuran + Formate | cytosol | 1.2.99.5 | dsa:Desal_0380 | -
Formate dehydrogenase (NADP+) | NADP + Formate => NADPH + CO2 | cytosol | 1.17.1.10, 1.2.1.43 | dgi:Desgi_0792 or psel:GM415_12865 | -